M_tuberculosis_iNJ661m (ankueken/network_reduction_by_balanced_complexes): Arginine and proline metabolism
Organism: an organism or community that the file does not name
30 reactions.
The model file names no subsystems; reactions are grouped by the subsystem or pathway that their identifiers have in BiGG, VMH, KEGG or MetaCyc, so a group may be only a fragment of its pathway.

- 2 ATP C10H12N5O13P3 + L-Glutamine + H2O + Bicarbonate → 2 ADP C10H12N5O10P2 + Carbamoyl phosphate + L-Glutamate + 2 H+ + Phosphate in the cytosol. Carbamoyl-phosphate synthase (glutamine-hydrolysing) (EC 6.3.5.5), no gene assigned.
- Carbamoyl phosphate + Ornithine → L-Citrulline + H+ + Phosphate in the cytosol. Ornithine carbamoyltransferase (EC 2.1.3.3), no gene assigned.
- L-Aspartate + ATP C10H12N5O13P3 + L-Citrulline → AMP C10H12N5O7P + N(omega)-(L-Arginino)succinate + H+ + Diphosphate in the cytosol. Argininosuccinate synthase (EC 6.3.4.5), no gene assigned.
- N(omega)-(L-Arginino)succinate → L-Arginine + Fumarate in the cytosol. Argininosuccinate lyase (EC 4.3.2.1), no gene assigned.
- L-Arginine + Succinyl-CoA → CoA + H+ + N2-Succinyl-L-arginine in the cytosol. Arginine succinyltransferase (EC 2.3.1.109), no gene assigned.
- 2 H2O + 2 H+ + N2-Succinyl-L-arginine → CO2 + 2 Ammonium + N2-Succinyl-L-ornithine in the cytosol. Succinylarginine dihydrolase (EC 3.5.3.23), no gene assigned.
- 2-Oxoglutarate + N2-Succinyl-L-ornithine → L-Glutamate + N2-Succinyl-L-glutamate 5-semialdehyde in the cytosol. Succinylornithine transaminase (EC 2.6.1.81), no gene assigned.
- Acetyl-CoA + L-Glutamate → N-Acetyl-L-glutamate + CoA + H+ in the cytosol. N-acetylglutamate synthase (EC 2.3.1.1), no gene assigned.
- N-Acetyl-L-glutamate + ATP C10H12N5O13P3 → N-Acetyl-L-glutamyl 5-phosphate + ADP C10H12N5O10P2 in the cytosol. Acetylglutamate kinase (EC 2.7.2.8), no gene assigned.
- N-Acetyl-L-glutamyl 5-phosphate + H+ + NADPH → N-Acetyl-L-glutamate 5-semialdehyde + NADP+ + Phosphate in the cytosol. N-acetyl-g-glutamyl-phosphate reductase (EC 1.2.1.38), no gene assigned.
- N-Acetyl-L-glutamate 5-semialdehyde + NADP+ + Phosphate → N-Acetyl-L-glutamyl 5-phosphate + H+ + NADPH in the cytosol. N-acetyl-g-glutamyl-phosphate reductase (EC 1.2.1.38), no gene assigned.
- N-Acetyl-L-glutamate 5-semialdehyde + L-Glutamate → N2-Acetyl-L-ornithine + 2-Oxoglutarate in the cytosol. Acetylornithine transaminase (EC 2.6.1.11), no gene assigned.
- N2-Acetyl-L-ornithine + H2O → Acetate + Ornithine in the cytosol. Acetylornithine deacetylase (EC 3.5.1.14, 3.5.1.16), no gene assigned.
- 2-Oxoglutarate + Ornithine → L-Glutamate 5-semialdehyde + L-Glutamate in the cytosol. Ornithine transaminase (EC 2.6.1.13), no gene assigned.
- L-Glutamate 5-semialdehyde → 1-Pyrroline-5-carboxylate + H2O + H+ in the cytosol. L-glutamate 5-semialdehyde dehydratase (spontaneous), no gene assigned.
- 1-Pyrroline-5-carboxylate + 2 H2O + NAD+ → L-Glutamate + H+ + NADH in the cytosol. 1-pyrroline-5-carboxylate dehydrogenase (EC 1.2.1.88, 1.5.1.12), no gene assigned.
- ATP C10H12N5O13P3 + L-Glutamate → ADP C10H12N5O10P2 + L-Glutamate 5-phosphate in the cytosol. Glutamate 5-kinase (EC 2.7.2.11), no gene assigned.
- L-Glutamate 5-phosphate + H+ + NADPH → L-Glutamate 5-semialdehyde + NADP+ + Phosphate in the cytosol. Glutamate-5-semialdehyde dehydrogenase (EC 1.2.1.41), no gene assigned.
- L-Glutamate 5-phosphate + H+ + NADH → L-Glutamate 5-semialdehyde + NAD+ + Phosphate in the cytosol. Glutamate 5 semialdehyde dehydrogenase (EC 1.2.1.41), no gene assigned.
- 1-Pyrroline-5-carboxylate + 2 H+ + NADPH → NADP+ + L-Proline in the cytosol. Pyrroline-5-carboxylate reductase (EC 1.5.1.2), no gene assigned.
- FAD + L-Proline → 1-Pyrroline-5-carboxylate + FADH2 + H+ in the cytosol. Proline dehydrogenase (EC 1.5.-.-, 1.5.99.8), no gene assigned.
- 1-Pyrroline-5-carboxylate + 2 H+ + NADH → NAD+ + L-Proline in the cytosol. Pyrroline-5-carboxylate reductase(nadh) (EC 1.5.1.2, 1.5.99.8), no gene assigned.
- N2-Acetyl-L-ornithine + 2-Oxoglutarate → N-Acetyl-L-glutamate 5-semialdehyde + L-Glutamate in the cytosol. Acetylornithine transaminase (EC 2.6.1.11), no gene assigned.
- 4-Aminobutanoate + 2-Oxoglutarate → L-Glutamate + Succinic semialdehyde in the cytosol. 4-aminobutyrate transaminase (EC 2.6.1.19), no gene assigned.
- H2O + NAD+ + Succinic semialdehyde → 2 H+ + NADH + Succinate in the cytosol. Succinate-semialdehyde dehydrogenase (NAD) (EC 1.2.1.16, 1.2.1.24), no gene assigned.
- H2O + NADP+ + Succinic semialdehyde → 2 H+ + NADPH + Succinate in the cytosol. Succinate-semialdehyde dehydrogenase (NADP) (EC 1.2.1.16, 1.2.1.79), no gene assigned.
- H2O + NAD+ + N2-Succinyl-L-glutamate 5-semialdehyde → 2 H+ + NADH + N2-Succinyl-L-glutamate in the cytosol. Succinylglutamic semialdehyde dehydrogenase (EC 1.2.1.71), no gene assigned.
- H2O + N2-Succinyl-L-glutamate → L-Glutamate + Succinate in the cytosol. Succinylglutamate desuccinylase (EC 3.5.1.96), no gene assigned.
- L-Arginine + Fumarate → N(omega)-(L-Arginino)succinate in the cytosol. Argininosuccinate lyase (EC 4.3.2.1), no gene assigned.
- L-Citrulline + H+ + Phosphate → Carbamoyl phosphate + Ornithine in the cytosol. Ornithine carbamoyltransferase (EC 2.1.3.3), no gene assigned.